mbry_add_from_modelseed_3 (xinlia/BuildGEM): One carbon pool by folate
Organism: Methylocystis bryophila
14 reactions.
The model file names no subsystems; reactions are grouped by the subsystem or pathway that their identifiers have in BiGG, VMH, KEGG or MetaCyc, so a group may be only a fragment of its pathway.

- NAD + 5-Methyltetrahydrofolate -> NADH + H+ + 5-10-Methylenetetrahydrofolate in the cytosol. 5-methyltetrahydrofolate:NAD+ oxidoreductase (EC 1.5.1.20), no gene assigned.
- NADP + 5-10-Methylenetetrahydrofolate <-> NADPH + 5-10-Methenyltetrahydrofolate in the cytosol. 5,10-methylenetetrahydrofolate:NADP+ oxidoreductase (EC 1.5.1.5), no gene assigned.
- H2O + 5-10-Methenyltetrahydrofolate <-> H+ + 10-Formyltetrahydrofolate in the cytosol. 5,10-Methenyltetrahydrofolate 5-hydrolase(decyclizing) (EC 3.5.4.9), no gene assigned.
- L-Methionyl-tRNA + 10-Formyltetrahydrofolate -> N-Formylmethionyl-tRNA + H+ + Tetrahydrofolate in the cytosol. 10-Formyltetrahydrofolate:L-methionyl-tRNA N-formyltransferase (EC 2.1.2.9), no gene assigned.
- 2 H+ + Tetrahydrofolate + N-Formyl-GAR -> 5-10-Methenyltetrahydrofolate + H2O + GAR in the cytosol. rxn03005 (EC 2.1.2.2), no gene assigned.
- H2O + 5-10-Methenyltetrahydrofolate -> H+ + 5-Formyltetrahydrofolate in the cytosol. S-Aminomethyldihydrolipoylprotein:(6S)-tetrahydrofolate aminomethyltransferase (ammonia-forming) (EC 2.1.2.10), no gene assigned.
- 5-Formyltetrahydrofolate + ATP -> ADP + Phosphate + 5-10-Methenyltetrahydrofolate in the cytosol. 5-Formyltetrahydrofolate cyclo-ligase (ADP-forming) (EC 6.3.3.2), no gene assigned.
- NAD + Tetrahydrofolate <-> NADH + H+ + Dihydrofolate in the cytosol. 5,6,7,8-Tetrahydrofolate:NAD+ oxidoreductase (EC 1.5.1.3), no gene assigned.
- NAD + Dihydrofolate <-> Folate + NADH + H+ in the cytosol. Dihydrofolate:NAD+ oxidoreductase (EC 1.5.1.3), no gene assigned.
- NADP + Dihydrofolate <-> NADPH + H+ + Folate in the cytosol. Dihydrofolate:NADP+ oxidoreductase (EC 1.5.1.3), no gene assigned.
- 2 NADPH + 2 H+ + Folate -> 2 NADP + Tetrahydrofolate in the cytosol. 5,6,7,8-tetrahydrofolate:NADP+ oxidoreductase (EC 1.5.1.3), no gene assigned.
- ATP + Formate + Tetrahydrofolate -> ADP + Phosphate + 10-Formyltetrahydrofolate in the cytosol. Formate:tetrahydrofolate ligase (ADP-forming) (EC 6.3.4.3), no gene assigned.
- 2 NAD + Tetrahydrofolate -> 2 NADH + 2 H+ + Folate in the cytosol. 5,6,7,8-Tetrahydrofolate:NAD+ oxidoreductase (EC 1.5.1.3), no gene assigned.
- NADP + Tetrahydrofolate <-> NADPH + H+ + Dihydrofolate in the cytosol. 5,6,7,8-Tetrahydrofolate:NADP+ oxidoreductase (EC 1.5.1.3), no gene assigned.